iEC042_1314 (pascalaldo/bigg_models_data): Transport, Inner Membrane (part 2 of 2)
Organism: an organism or community that the file does not name
323 reactions and 237 genes.

- H2O [periplasm] ⇌ H2O [cytosol]. H2O transport via diffusion (periplasm), encoded by EC042_0967 (can also be spontaneous).
- Hydrogen sulfide [cytosol] → Hydrogen sulfide [periplasm]. h2s transport (periplasm), spontaneous (no gene).
- H2 [periplasm] ⇌ H2 [cytosol]. hydrogen transport diffusion (periplasm), spontaneous (no gene).
- H+ [periplasm] + 3-hydroxycinnamic acid [periplasm] ⇌ 3-hydroxycinnamic acid [cytosol] + H+ [cytosol]. 3-hydroxycinnamic acid transport via proton symport, reversible (periplasm), encoded by EC042_0390.
- H+ [periplasm] + Hexanoate (n-C6:0) [periplasm] ⇌ Hexanoate (n-C6:0) [cytosol] + H+ [cytosol]. hexanoate transport via proton symport, reversible (periplasm), encoded by EC042_2464.
- L-Histidine [periplasm] + ATP [cytosol] + H2O [cytosol] → L-Histidine [cytosol] + ADP [cytosol] + Phosphate [cytosol] + H+ [cytosol]. L-histidine transport via ABC system (periplasm) (EC 3.6.3.21), encoded by EC042_2550 and EC042_2548 and EC042_2547 and EC042_2549.
- L-Histidine [periplasm] + H+ [periplasm] ⇌ L-Histidine [cytosol] + H+ [cytosol]. L-histidine reversible transport via proton symport (periplasm), encoded by EC042_0111.
- L-Homoserine [cytosol] + H+ [periplasm] → L-Homoserine [periplasm] + H+ [cytosol]. L-homoserineserine efflux via proton symport, encoded by EC042_0903 or EC042_4204.
- H+ [periplasm] + 3-(3-hydroxy-phenyl)propionate [periplasm] ⇌ 3-(3-hydroxy-phenyl)propionate [cytosol] + H+ [cytosol]. 3-(3-hydroxyphenyl)propionate transport via proton symport, reversible (periplasm), encoded by EC042_0390.
- Hypoxanthine [periplasm] ⇌ Hypoxanthine [cytosol]. Hypoxanthine transport (periplasm), no gene assigned.
- ATP [cytosol] + L-Isoleucine [periplasm] + H2O [cytosol] → L-Isoleucine [cytosol] + ADP [cytosol] + Phosphate [cytosol] + H+ [cytosol]. L-isoleucine transport via ABC system (periplasm), encoded by EC042_3715 and EC042_3716 and EC042_3718 and EC042_3721 and EC042_3717.
- H+ [periplasm] + L-Isoleucine [periplasm] ⇌ L-Isoleucine [cytosol] + H+ [cytosol]. L-isoleucine reversible transport via proton symport (periplasm), encoded by EC042_0433.
- Indole [periplasm] + H+ [periplasm] ⇌ H+ [cytosol] + Indole [cytosol]. Indole transport via proton symport, reversible (periplasm), encoded by EC042_3452.
- Sodium [periplasm] + myo-Inositol [periplasm] → Sodium [cytosol] + myo-Inositol [cytosol]. Na+/myo-inositol symporter (periplasm), encoded by EC042_4036.
- H+ [periplasm] + Inosine [periplasm] → Inosine [cytosol] + H+ [cytosol]. inosine transport in via proton symport (periplasm), encoded by EC042_3171.
- Isethionic acid [periplasm] + ATP [cytosol] + H2O [cytosol] → Isethionic acid [cytosol] + ADP [cytosol] + Phosphate [cytosol] + H+ [cytosol]. isethionate transport via ABC system (periplasm), encoded by (EC042_0399 and EC042_0400 and EC042_0401) or (EC042_1027 and EC042_1024 and EC042_1025).
- KDO(2)-lipid IV(A) [cytosol] + ATP [cytosol] + H2O [cytosol] → Phosphate [cytosol] + ADP [cytosol] + KDO(2)-lipid IV(A) [periplasm] + H+ [cytosol]. KDO(2)-lipid IV A transport via ABC system (periplasm), encoded by EC042_1004.
- H+ [periplasm] + L-Lactate [periplasm] ⇌ L-Lactate [cytosol] + H+ [cytosol]. L-lactate reversible transport via proton symport (periplasm), encoded by EC042_3257.
- H+ [periplasm] + L-alanine-D-glutamate [periplasm] → L-alanine-D-glutamate [cytosol] + H+ [cytosol]. L-alanyl-D-glutamate transport in via proton symport (periplasm), encoded by EC042_1803 or EC042_3779 or EC042_4496 or EC042_0726.
- L-alanine-L-glutamate [periplasm] + H+ [periplasm] → L-alanine-L-glutamate [cytosol] + H+ [cytosol]. L-alanyl-L-glutamate transport in via proton symport (periplasm), encoded by EC042_1803 or EC042_3779 or EC042_4496 or EC042_0726.
- L-Leucine [periplasm] + ATP [cytosol] + H2O [cytosol] → ADP [cytosol] + Phosphate [cytosol] + L-Leucine [cytosol] + H+ [cytosol]. L-leucine transport via ABC system (periplasm), encoded by (EC042_3715 and EC042_3716 and EC042_3718 and EC042_3721 and EC042_3717) or (EC042_3715 and EC042_3716 and EC042_3718 and EC042_3719 and EC042_3717).
- H+ [periplasm] + L-Leucine [periplasm] ⇌ L-Leucine [cytosol] + H+ [cytosol]. L-leucine reversible transport via proton symport (periplasm), encoded by EC042_0433.
- Lipoate [periplasm] + H+ [periplasm] → Lipoate [cytosol] + H+ [cytosol]. Lipoate transport via proton symport (periplasm), no gene assigned.
- H+ [periplasm] + L-Lyxose [periplasm] → L-Lyxose [cytosol] + H+ [cytosol]. L-Lyxose transport via proton symport (periplasm), encoded by EC042_4280.
- 2 H+ [periplasm] + D-Malate [periplasm] → D-Malate [cytosol] + 2 H+ [cytosol]. D-Malate transport via proton symport (2 H) (periplasm), encoded by EC042_3828.
- Maltohexaose [periplasm] + ATP [cytosol] + H2O [cytosol] → Maltohexaose [cytosol] + ADP [cytosol] + Phosphate [cytosol] + H+ [cytosol]. maltohexaose transport via ABC system (periplasm), encoded by EC042_4403 and EC042_4402 and EC042_4401 and EC042_4404.
- Maltopentaose [periplasm] + ATP [cytosol] + H2O [cytosol] → ADP [cytosol] + Phosphate [cytosol] + Maltopentaose [cytosol] + H+ [cytosol]. maltopentaose transport via ABC system (periplasm), encoded by EC042_4403 and EC042_4402 and EC042_4401 and EC042_4404.
- ATP [cytosol] + H2O [cytosol] + Maltotriose [periplasm] → ADP [cytosol] + Maltotriose [cytosol] + Phosphate [cytosol] + H+ [cytosol]. Maltotriose transport via ABC system (periplasm) (EC 3.6.3), encoded by EC042_4403 and EC042_4402 and EC042_4401 and EC042_4404.
- Maltotetraose [periplasm] + ATP [cytosol] + H2O [cytosol] → Maltotetraose [cytosol] + ADP [cytosol] + Phosphate [cytosol] + H+ [cytosol]. maltotetraose transport via ABC system (periplasm) (EC 3.6.3), encoded by EC042_4403 and EC042_4402 and EC042_4401 and EC042_4404.
- H2O [cytosol] + Maltose [periplasm] + ATP [cytosol] → ADP [cytosol] + Phosphate [cytosol] + Maltose [cytosol] + H+ [cytosol]. maltose transport via ABC system (periplasm) (EC 3.6.3.19), encoded by EC042_4403 and EC042_4402 and EC042_4401 and EC042_4404.
- Maltose [periplasm] + Phosphoenolpyruvate [cytosol] → Pyruvate [cytosol] + Maltose 6'-phosphate [cytosol]. maltose transport via PEP:Pyr PTS (periplasm), encoded by EC042_2626 and EC042_1789 and EC042_2624 and EC042_2625.
- D-Mannose 6-phosphate [periplasm] + 2 Phosphate [cytosol] → D-Mannose 6-phosphate [cytosol] + 2 Phosphate [periplasm]. Mannose-6-phosphate transport via phosphate antiport (periplasm), encoded by EC042_4019.
- D-Mannose [periplasm] + Phosphoenolpyruvate [cytosol] → D-Mannose 6-phosphate [cytosol] + Pyruvate [cytosol]. D-mannose transport via PEP:Pyr PTS (periplasm), encoded by EC042_1982 and EC042_1983 and EC042_1984 and EC042_2624 and EC042_2625.
- H+ [periplasm] + Melibiose [cytosol] → Melibiose [periplasm] + H+ [cytosol]. melibiose transport in via antiport (periplasm), encoded by EC042_1661.
- Methanol [periplasm] ⇌ Methanol [cytosol]. Methanol reversible transport via diffusion (periplasm), spontaneous (no gene).
- D-Methionine [periplasm] + ATP [cytosol] + H2O [cytosol] → D-Methionine [cytosol] + ADP [cytosol] + Phosphate [cytosol] + H+ [cytosol]. D-methionine transport via ABC system (periplasm), encoded by EC042_0197 and EC042_0198 and EC042_0196.
- L-Methionine Sulfoxide [periplasm] + ATP [cytosol] + H2O [cytosol] → L-Methionine Sulfoxide [cytosol] + ADP [cytosol] + Phosphate [cytosol] + H+ [cytosol]. L-methionine S-oxide transport via ABC system (periplasm), no gene assigned.
- ATP [cytosol] + L-methionine-R-sulfoxide [periplasm] + H2O [cytosol] → L-methionine-R-sulfoxide [cytosol] + ADP [cytosol] + Phosphate [cytosol] + H+ [cytosol]. L-methionine R-oxide transport via ABC system (periplasm), no gene assigned.
- ATP [cytosol] + L-Methionine [periplasm] + H2O [cytosol] → ADP [cytosol] + H+ [cytosol] + L-Methionine [cytosol] + Phosphate [cytosol]. L-methionine transport via ABC system (periplasm), encoded by EC042_0197 and EC042_0198 and EC042_0196.
- Phosphoenolpyruvate [cytosol] + D-Mannitol [periplasm] → D-Mannitol 1-phosphate [cytosol] + Pyruvate [cytosol]. mannitol transport via PEP:Pyr PTS (periplasm), encoded by EC042_3906 and EC042_2624 and EC042_2625.
- Mn2+ [periplasm] + H+ [periplasm] → Mn2+ [cytosol] + H+ [cytosol]. manganese (Mn+2) transport in via proton symport (periplasm), encoded by EC042_2610.
- methanesulfonate [periplasm] + ATP [cytosol] + H2O [cytosol] → ADP [cytosol] + Phosphate [cytosol] + methanesulfonate [cytosol] + H+ [cytosol]. methanesulfonate transport via ABC system (periplasm), encoded by EC042_1027 and EC042_1024 and EC042_1025.
- Nicotinate [periplasm] → Nicotinate [cytosol]. Nicotinic acid uptake (periplasm), no gene assigned.
- NMN [periplasm] → NMN [cytosol]. NMN permease (periplasm), encoded by EC042_0771.
- NMN [periplasm] + H2O [cytosol] → alpha-D-Ribose 5-phosphate [cytosol] + Nicotinamide [cytosol] + H+ [cytosol]. NMN transport via NMN glycohydrolase (periplasm) (EC 3.2.2.14), no gene assigned.
- Orotate [periplasm] + 2 H+ [periplasm] → Orotate [cytosol] + 2 H+ [cytosol]. Orotate transport via proton symport (2 H) (periplasm), encoded by EC042_3828.
- H2O [cytosol] + ATP [cytosol] + 1,2-didodecanoyl-sn-glycerol 3-phosphate [cytosol] → 1,2-didodecanoyl-sn-glycerol 3-phosphate [periplasm] + ADP [cytosol] + Phosphate [cytosol] + H+ [cytosol]. phosphatidate transport via ABC system (n-C12:0, periplasm), encoded by EC042_1004.
- 1,2-ditetradecanoyl-sn-glycerol 3-phosphate [cytosol] + ATP [cytosol] + H2O [cytosol] → 1,2-ditetradecanoyl-sn-glycerol 3-phosphate [periplasm] + ADP [cytosol] + Phosphate [cytosol] + H+ [cytosol]. phosphatidate transport via ABC system (n-C14:0, periplasm), encoded by EC042_1004.
- H2O [cytosol] + 1,2-ditetradec-7-enoyl-sn-glycerol 3-phosphate [cytosol] + ATP [cytosol] → H+ [cytosol] + ADP [cytosol] + Phosphate [cytosol] + 1,2-ditetradec-7-enoyl-sn-glycerol 3-phosphate [periplasm]. phosphatidate transport via ABC system (n-C14:1, periplasm), encoded by EC042_1004.
- H2O [cytosol] + 1,2-dihexadecanoyl-sn-glycerol 3-phosphate [cytosol] + ATP [cytosol] → ADP [cytosol] + Phosphate [cytosol] + 1,2-dihexadecanoyl-sn-glycerol 3-phosphate [periplasm] + H+ [cytosol]. phosphatidate transport via ABC system (n-C16:0, periplasm), encoded by EC042_1004.
- 1,2-dihexadec-9-enoyl-sn-glycerol 3-phosphate [cytosol] + ATP [cytosol] + H2O [cytosol] → H+ [cytosol] + ADP [cytosol] + Phosphate [cytosol] + 1,2-dihexadec-9-enoyl-sn-glycerol 3-phosphate [periplasm]. phosphatidate transport via ABC system (n-C16:1, periplasm), encoded by EC042_1004.
- H2O [cytosol] + 1,2-dioctadecanoyl-sn-glycerol 3-phosphate [cytosol] + ATP [cytosol] → 1,2-dioctadecanoyl-sn-glycerol 3-phosphate [periplasm] + ADP [cytosol] + Phosphate [cytosol] + H+ [cytosol]. phosphatidate transport via ABC system (n-C18:0, periplasm), encoded by EC042_1004.
- 1,2-dioctadec-11-enoyl-sn-glycerol 3-phosphate [cytosol] + ATP [cytosol] + H2O [cytosol] → H+ [cytosol] + ADP [cytosol] + Phosphate [cytosol] + 1,2-dioctadec-11-enoyl-sn-glycerol 3-phosphate [periplasm]. phosphatidate transport via ABC system (n-C18:1, periplasm), encoded by EC042_1004.
- Phenylacetaldehyde [periplasm] + H+ [periplasm] ⇌ Phenylacetaldehyde [cytosol] + H+ [cytosol]. phenylacetaldehyde reversible transport via proton symport (periplasm), no gene assigned.
- phosphatidylethanolamine (didodecanoyl, n-C12:0) [cytosol] + ATP [cytosol] + H2O [cytosol] → phosphatidylethanolamine (didodecanoyl, n-C12:0) [periplasm] + ADP [cytosol] + Phosphate [cytosol] + H+ [cytosol]. phosphatidylethanolamine transport via ABC system (n-C12:0, periplasm), encoded by EC042_1004.
- phosphatidylethanolamine (ditetradecanoyl, n-C14:0) [cytosol] + ATP [cytosol] + H2O [cytosol] → phosphatidylethanolamine (ditetradecanoyl, n-C14:0) [periplasm] + ADP [cytosol] + Phosphate [cytosol] + H+ [cytosol]. phosphatidylethanolamine transport via ABC system (n-C14:0, periplasm), encoded by EC042_1004.
- phosphatidylethanolamine (ditetradec-7-enoyl, n-C14:1) [cytosol] + ATP [cytosol] + H2O [cytosol] → ADP [cytosol] + phosphatidylethanolamine (ditetradec-7-enoyl, n-C14:1) [periplasm] + Phosphate [cytosol] + H+ [cytosol]. phosphatidylethanolamine transport via ABC system (n-C14:1, periplasm), encoded by EC042_1004.
- ATP [cytosol] + H2O [cytosol] + phosphatidylethanolamine (dihexadecanoyl, n-C16:0) [cytosol] → ADP [cytosol] + H+ [cytosol] + Phosphate [cytosol] + phosphatidylethanolamine (dihexadecanoyl, n-C16:0) [periplasm]. phosphatidylethanolamine transport via ABC system (n-C16:0, periplasm), encoded by EC042_1004.
- phosphatidylethanolamine (dihexadec-9enoyl, n-C16:1) [cytosol] + ATP [cytosol] + H2O [cytosol] → ADP [cytosol] + Phosphate [cytosol] + phosphatidylethanolamine (dihexadec-9enoyl, n-C16:1) [periplasm] + H+ [cytosol]. phosphatidylethanolamine transport via ABC system (n-C16:1, periplasm), encoded by EC042_1004.
- phosphatidylethanolamine (dioctadecanoyl, n-C18:0) [cytosol] + ATP [cytosol] + H2O [cytosol] → ADP [cytosol] + phosphatidylethanolamine (dioctadecanoyl, n-C18:0) [periplasm] + Phosphate [cytosol] + H+ [cytosol]. phosphatidylethanolamine transport via ABC system (n-C18:0, periplasm), encoded by EC042_1004.
- phosphatidylethanolamine (dioctadec-11-enoyl, n-C18:1) [cytosol] + ATP [cytosol] + H2O [cytosol] → ADP [cytosol] + Phosphate [cytosol] + phosphatidylethanolamine (dioctadec-11-enoyl, n-C18:1) [periplasm] + H+ [cytosol]. phosphatidylethanolamine transport via ABC system (n-C18:1, periplasm), encoded by EC042_1004.
- Phosphatidylglycerol (didodecanoyl, n-C12:0) [cytosol] + ATP [cytosol] + H2O [cytosol] → ADP [cytosol] + Phosphatidylglycerol (didodecanoyl, n-C12:0) [periplasm] + Phosphate [cytosol] + H+ [cytosol]. phosphatidylglycerol transport via ABC system (n-C12:0, periplasm), encoded by EC042_1004.
- Phosphatidylglycerol (ditetradecanoyl, n-C14:0) [cytosol] + ATP [cytosol] + H2O [cytosol] → Phosphatidylglycerol (ditetradecanoyl, n-C14:0) [periplasm] + ADP [cytosol] + Phosphate [cytosol] + H+ [cytosol]. phosphatidylglycerol transport via ABC system (n-C14:0, periplasm), encoded by EC042_1004.
- Phosphatidylglycerol (ditetradec-7-enoyl, n-C14:1) [cytosol] + ATP [cytosol] + H2O [cytosol] → ADP [cytosol] + Phosphatidylglycerol (ditetradec-7-enoyl, n-C14:1) [periplasm] + Phosphate [cytosol] + H+ [cytosol]. phosphatidylglycerol transport via ABC system (n-C14:1, periplasm), encoded by EC042_1004.
- Phosphatidylglycerol (dihexadecanoyl, n-C16:0) [cytosol] + ATP [cytosol] + H2O [cytosol] → Phosphatidylglycerol (dihexadecanoyl, n-C16:0) [periplasm] + ADP [cytosol] + Phosphate [cytosol] + H+ [cytosol]. phosphatidylglycerol transport via ABC system (n-C16:0, periplasm), encoded by EC042_1004.
- ATP [cytosol] + H2O [cytosol] + Phosphatidylglycerol (dihexadec-9-enoyl, n-C16:1) [cytosol] → Phosphatidylglycerol (dihexadec-9-enoyl, n-C16:1) [periplasm] + Phosphate [cytosol] + ADP [cytosol] + H+ [cytosol]. phosphatidylglycerol transport via ABC system (n-C16:1, periplasm), encoded by EC042_1004.
- Phosphatidylglycerol (dioctadecanoyl, n-C18:0) [cytosol] + ATP [cytosol] + H2O [cytosol] → Phosphatidylglycerol (dioctadecanoyl, n-C18:0) [periplasm] + ADP [cytosol] + Phosphate [cytosol] + H+ [cytosol]. phosphatidylglycerol transport via ABC system (n-C18:0, periplasm), encoded by EC042_1004.
- Phosphatidylglycerol (dioctadec-11-enoyl, n-C18:1) [cytosol] + ATP [cytosol] + H2O [cytosol] → Phosphatidylglycerol (dioctadec-11-enoyl, n-C18:1) [periplasm] + ADP [cytosol] + Phosphate [cytosol] + H+ [cytosol]. phosphatidylglycerol transport via ABC system (n-C18:1, periplasm), encoded by EC042_1004.
- Phosphatidylglycerophosphate (didodecanoyl, n-C12:0) [cytosol] + ATP [cytosol] + H2O [cytosol] → ADP [cytosol] + Phosphate [cytosol] + Phosphatidylglycerophosphate (didodecanoyl, n-C12:0) [periplasm] + H+ [cytosol]. phosphatidylglycerophosphate transport via ABC system (n-C12:0, periplasm), encoded by EC042_1004.
- Phosphatidylglycerophosphate (ditetradecanoyl, n-C14:0) [cytosol] + ATP [cytosol] + H2O [cytosol] → ADP [cytosol] + Phosphate [cytosol] + Phosphatidylglycerophosphate (ditetradecanoyl, n-C14:0) [periplasm] + H+ [cytosol]. phosphatidylglycerophosphate transport via ABC system (n-C14:0, periplasm), encoded by EC042_1004.
- Phosphatidylglycerophosphate (ditetradec-7-enoyl, n-C14:1) [cytosol] + ATP [cytosol] + H2O [cytosol] → ADP [cytosol] + Phosphate [cytosol] + H+ [cytosol] + Phosphatidylglycerophosphate (ditetradec-7-enoyl, n-C14:1) [periplasm]. phosphatidylglycerophosphate transport via ABC system (n-C14:1, periplasm), encoded by EC042_1004.
- ATP [cytosol] + H2O [cytosol] + Phosphatidylglycerophosphate (dihexadecanoyl, n-C16:0) [cytosol] → Phosphatidylglycerophosphate (dihexadecanoyl, n-C16:0) [periplasm] + ADP [cytosol] + Phosphate [cytosol] + H+ [cytosol]. phosphatidylglycerophosphate transport via ABC system (n-C16:0, periplasm), encoded by EC042_1004.
- ATP [cytosol] + H2O [cytosol] + Phosphatidylglycerophosphate (dihexadec-9-enoyl, n-C16:1) [cytosol] → Phosphatidylglycerophosphate (dihexadec-9-enoyl, n-C16:1) [periplasm] + ADP [cytosol] + Phosphate [cytosol] + H+ [cytosol]. phosphatidylglycerophosphate transport via ABC system (n-C16:1, periplasm), encoded by EC042_1004.
- Phosphatidylglycerophosphate (dioctadecanoyl, n-C18:0) [cytosol] + ATP [cytosol] + H2O [cytosol] → ADP [cytosol] + Phosphate [cytosol] + H+ [cytosol] + Phosphatidylglycerophosphate (dioctadecanoyl, n-C18:0) [periplasm]. phosphatidylglycerophosphate transport via ABC system (n-C18:0, periplasm), encoded by EC042_1004.
- Phosphatidylglycerophosphate (dioctadec-11-enoyl, n-C18:1) [cytosol] + ATP [cytosol] + H2O [cytosol] → ADP [cytosol] + Phosphatidylglycerophosphate (dioctadec-11-enoyl, n-C18:1) [periplasm] + Phosphate [cytosol] + H+ [cytosol]. phosphatidylglycerophosphate transport via ABC system (n-C18:1, periplasm), encoded by EC042_1004.
- ATP [cytosol] + Protoheme [cytosol] + H2O [cytosol] → ADP [cytosol] + Phosphate [cytosol] + H+ [cytosol] + Protoheme [periplasm]. protoheme transport via ABC system (periplasm) (EC 3.6.3.41), encoded by EC042_2442 and EC042_2441 and EC042_2440 and EC042_2439 and EC042_2438.
- H+ [periplasm] + L-Phenylalanine [periplasm] ⇌ L-Phenylalanine [cytosol] + H+ [cytosol]. L-phenylalanine reversible transport via proton symport (periplasm), encoded by EC042_1602 or EC042_0111 or EC042_0610.
- (R)-Pantothenate [periplasm] + Sodium [periplasm] → (R)-Pantothenate [cytosol] + Sodium [cytosol]. Pantothenate sodium symporter (periplasm), encoded by EC042_3541.
- Propanal [cytosol] ⇌ Propanal [periplasm]. propanal transport via channel (periplasm), no gene assigned.
- Propionate (n-C3:0) [periplasm] + Sodium [periplasm] → Propionate (n-C3:0) [cytosol] + Sodium [cytosol]. Na+/Propionate symporter (periplasm), encoded by EC042_1090.
- Phenylpropanoate [periplasm] + H+ [periplasm] ⇌ Phenylpropanoate [cytosol] + H+ [cytosol]. 3-phenylpropionate transport via proton symport, reversible (periplasm), encoded by EC042_2740.
- L-Prolinylglycine [periplasm] + ATP [cytosol] + H2O [cytosol] → L-Prolinylglycine [cytosol] + ADP [cytosol] + Phosphate [cytosol] + H+ [cytosol]. L-Prolinylglycine (Pro-Gly) transport via ABC system (periplasm), encoded by EC042_3850 and EC042_3849 and EC042_3848 and EC042_3847 and EC042_3846.
- L-Proline [periplasm] + ATP [cytosol] + H2O [cytosol] → Phosphate [cytosol] + ADP [cytosol] + L-Proline [cytosol] + H+ [cytosol]. L-proline transport via ABC system (periplasm), encoded by EC042_2875 and EC042_2876 and EC042_2877.
- L-Proline [periplasm] + H+ [periplasm] ⇌ L-Proline [cytosol] + H+ [cytosol]. L-proline reversible transport via proton symport (periplasm), encoded by EC042_4477.
- L-Proline [periplasm] + Sodium [periplasm] → Sodium [cytosol] + L-Proline [cytosol]. Na+/Proline-L symporter (periplasm), encoded by EC042_1090.
- H+ [periplasm] + psicoselysine [periplasm] → psicoselysine [cytosol] + H+ [cytosol]. psicoselysine transport via proton symport (periplasm), encoded by EC042_3632.
- ATP [cytosol] + H2O [cytosol] + Putrescine [periplasm] → Putrescine [cytosol] + Phosphate [cytosol] + ADP [cytosol] + H+ [cytosol]. putrescine transport via ABC system (periplasm) (EC 3.6.3.31), encoded by (EC042_0945 and EC042_0946 and EC042_0947 and EC042_0948) or (EC042_1196 and EC042_1195 and EC042_1194 and EC042_1193) or (EC042_1568 and EC042_1569 and EC042_1570 and EC042_1571).
- H+ [periplasm] + Putrescine [periplasm] → Putrescine [cytosol] + H+ [cytosol]. putrescine transport in via proton symport, encoded by EC042_1424.
- Pyridoxamine [periplasm] → Pyridoxamine [cytosol]. pyridoxamine import, no gene assigned.
- Pyridoxine [periplasm] → Pyridoxine [cytosol]. pyridoxine import, no gene assigned.
- Pyridoxal [periplasm] → Pyridoxal [cytosol]. pyridoxal import, no gene assigned.
- Quinate [periplasm] ⇌ Quinate [cytosol]. Quinate transport (periplasm), no gene assigned.
- D-Ribose [periplasm] + ATP [cytosol] + H2O [cytosol] → ADP [cytosol] + Phosphate [cytosol] + D-Ribose [cytosol] + H+ [cytosol]. D-ribose transport via ABC system (periplasm) (EC 3.6.3.17), encoded by (EC042_4709 and EC042_4706 and ytfR and EC042_4708) or (EC042_4136 and EC042_4138 and EC042_4137 and EC042_4135).
- H+ [periplasm] + L-Rhamnose [periplasm] → L-Rhamnose [cytosol] + H+ [cytosol]. L-rhamnose transport via proton symport (periplasm), encoded by EC042_4280.
- D-Sorbitol [periplasm] + Phosphoenolpyruvate [cytosol] → Pyruvate [cytosol] + D-Sorbitol 6-phosphate [cytosol]. D-sorbitol transport via PEP:Pyr PTS (periplasm), encoded by EC042_2624 and EC042_2625 and EC042_2895 and EC042_2897 and EC042_2896.
- L-Serine [periplasm] + H+ [periplasm] ⇌ L-Serine [cytosol] + H+ [cytosol]. L-serine reversible transport via proton symport (periplasm), encoded by EC042_2994 or EC042_3408.
- Sodium [periplasm] + L-Serine [periplasm] → L-Serine [cytosol] + Sodium [cytosol]. L-serine via sodium symport (periplasm), encoded by EC042_3383.
- H+ [periplasm] + Shikimate [periplasm] → Shikimate [cytosol] + H+ [cytosol]. shikimate transport in via proton symport (periplasm), encoded by EC042_2222.
- Sucrose [periplasm] + Phosphoenolpyruvate [cytosol] → Pyruvate [cytosol] + Sucrose 6-phosphate [cytosol]. sucrose transport via PEP:Pyr  (periplasm), encoded by EC042_2626 and EC042_2638 and EC042_2624 and EC042_2625.
- sulfoacetate [periplasm] + ATP [cytosol] + H2O [cytosol] → sulfoacetate [cytosol] + ADP [cytosol] + Phosphate [cytosol] + H+ [cytosol]. sulfoacetate transport via ABC system (periplasm), encoded by EC042_1027 and EC042_1024 and EC042_1025.
- D-tartrate [periplasm] + 3 H+ [periplasm] → 3 H+ [cytosol] + D-tartrate [cytosol]. D-tartrate transport via proton symport (3 H) (periplasm), encoded by EC042_4488.
- ATP [cytosol] + Taurine [periplasm] + H2O [cytosol] → Phosphate [cytosol] + ADP [cytosol] + Taurine [cytosol] + H+ [cytosol]. taurine transport via ABC system (periplasm) (EC 3.6.3.36), encoded by EC042_0399 and EC042_0400 and EC042_0401.
- protein disulfide isomerase II (oxidized) [periplasm] + fused thiol:disulfide interchange protein (reduced) [cytosol] → protein disulfide isomerase II (reduced) [periplasm] + fused thiol:disulfide interchange protein (oxidized) [cytosol]. thiol:disulfide reductase (DsbC), encoded by EC042_3104 and EC042_4612.
- fused thiol:disulfide interchange protein (reduced) [cytosol] + periplasmic disulfide isomerase/thiol-disulphide oxidase (oxidized) [periplasm] → fused thiol:disulfide interchange protein (oxidized) [cytosol] + periplasmic disulfide isomerase/thiol-disulphide oxidase (reduced) [periplasm]. thiol:disulfide reductase (DsbG), encoded by EC042_4612 and EC042_0643.
- H+ [periplasm] + Thymidine [periplasm] → Thymidine [cytosol] + H+ [cytosol]. thymidine transport in via proton symport (periplasm), encoded by EC042_2611 or EC042_3171.
- Thiamin [periplasm] + ATP [cytosol] + H2O [cytosol] → ADP [cytosol] + H+ [cytosol] + Phosphate [cytosol] + Thiamin [cytosol]. thiamine transport via ABC system (periplasm), encoded by EC042_0071 and EC042_0070 and EC042_0069.
- Thymine [cytosol] + H+ [periplasm] → Thymine [periplasm] + H+ [cytosol]. thymine transport out via proton antiport (periplasm), no gene assigned.
- Phosphoenolpyruvate [cytosol] + Trehalose [periplasm] → Pyruvate [cytosol] + alpha,alpha'-Trehalose 6-phosphate [cytosol]. trehalose transport via PEP:Pyr PTS (periplasm) (EC 2.7.1.69), encoded by EC042_2626 and EC042_2624 and EC042_2625 and EC042_4718.
- L-Tryptophan [periplasm] + H+ [periplasm] ⇌ L-Tryptophan [cytosol] + H+ [cytosol]. L-tryptophan reversible transport via proton symport (periplasm), encoded by EC042_3452 or EC042_4066 or EC042_1602 or EC042_0111.
- L-Tyrosine [periplasm] + H+ [periplasm] ⇌ L-Tyrosine [cytosol] + H+ [cytosol]. L-tyrosine reversible transport via proton symport (periplasm), encoded by EC042_1602 or EC042_2070 or EC042_0111 or EC042_0610.
- Uracil [periplasm] + H+ [periplasm] → Uracil [cytosol] + H+ [cytosol]. uracil transport in via proton symport (periplasm), encoded by EC042_2698.
- Uracil [periplasm] + H+ [periplasm] ⇌ Uracil [cytosol] + H+ [cytosol]. uracil transport in via proton symport, reversible (periplasm), encoded by EC042_1081.
- Urea [periplasm] ⇌ Urea [cytosol]. Urea transport via facilitate diffusion (periplasm), encoded by EC042_4301.
- H+ [periplasm] + Uridine [periplasm] → Uridine [cytosol] + H+ [cytosol]. uridine transport in via proton symport (periplasm), encoded by EC042_2611 or EC042_3171.
- L-Valine [periplasm] + ATP [cytosol] + H2O [cytosol] → H+ [cytosol] + L-Valine [cytosol] + ADP [cytosol] + Phosphate [cytosol]. L-valine transport via ABC system (periplasm), encoded by EC042_3715 and EC042_3716 and EC042_3718 and EC042_3721 and EC042_3717.
- H+ [periplasm] + L-Valine [periplasm] ⇌ H+ [cytosol] + L-Valine [cytosol]. L-valine reversible transport via proton symport (periplasm), encoded by EC042_0433 or (EC042_2880 and EC042_2879).
- Xanthine [periplasm] + H+ [periplasm] → Xanthine [cytosol] + H+ [cytosol]. xanthine transport in via proton symport (periplasm), encoded by EC042_3987 or EC042_3094.
- Xanthine [periplasm] ⇌ Xanthine [cytosol]. xanthine reversible transport (periplasm), no gene assigned.
- H+ [periplasm] + L-Xylulose [periplasm] → L-Xylulose [cytosol] + H+ [cytosol]. L-xylulose transport in via proton symport (periplasm), encoded by EC042_3883 and EC042_3884 and EC042_3885.
- D-Xylose [periplasm] + ATP [cytosol] + H2O [cytosol] → D-Xylose [cytosol] + ADP [cytosol] + Phosphate [cytosol] + H+ [cytosol]. D-xylose transport via ABC system (periplasm), encoded by EC042_3872 and EC042_3873 and EC042_3874.
- H+ [periplasm] + 4-Hydroxy-L-threonine [periplasm] ⇌ H+ [cytosol] + 4-Hydroxy-L-threonine [cytosol]. 4-hydroxy-L-threonine transport, encoded by EC042_3408.
- H+ [periplasm] + 1-deoxy-D-xylulose [periplasm] → 1-deoxy-D-xylulose [cytosol] + H+ [cytosol]. 1-deoxy-d-xyluose transport, no gene assigned.
- N-Acetyl-D-galactosamine [periplasm] + Phosphoenolpyruvate [cytosol] → Pyruvate [cytosol] + N Acetyl D galactosamine 6 phosphate [cytosol]. N-Acetyl-D-galactosamine transport via PEP:Pyr PTS  (periplasm), encoded by EC042_3424 and EC042_3425 and EC042_3426 and EC042_3427 and EC042_3428.
- ATP [cytosol] + L-Arabinose [periplasm] + H2O [cytosol] → ADP [cytosol] + L-Arabinose [cytosol] + Phosphate [cytosol] + H+ [cytosol]. L-arabinose transport via ABC system (periplasm) (EC 3.6.3.17), encoded by EC042_2064 and EC042_2063 and EC042_2062.
- L-Arabinose [periplasm] + H+ [periplasm] ⇌ L-Arabinose [cytosol] + H+ [cytosol]. L-arabinose transport via proton symport (periplasm), encoded by EC042_3039.
- H+ [periplasm] + L-Arabinose [cytosol] → L-Arabinose [periplasm] + H+ [cytosol]. L-arabinose transport via proton antiport (periplasm), encoded by EC042_1661.
- Agmatine [cytosol] + L-Arginine [periplasm] ⇌ L-Arginine [cytosol] + Agmatine [periplasm]. Arginine/agmatine antiport (periplasm), encoded by EC042_4481.
- Ornithine [cytosol] + L-Arginine [periplasm] ⇌ Ornithine [periplasm] + L-Arginine [cytosol]. arginine/ornithine antiporter (periplasm), encoded by EC042_1773.
- H+ [periplasm] + L-Arginine [cytosol] → L-Arginine [periplasm] + H+ [cytosol]. L-arginine transport out via proton antiport (cytoplasm to periplasm), encoded by EC042_3132.
- L-Arginine [periplasm] + ATP [cytosol] + H2O [cytosol] → ADP [cytosol] + Phosphate [cytosol] + L-Arginine [cytosol] + H+ [cytosol]. L-arginine transport via ABC system (periplasm) (EC 3.6.3.21), encoded by (EC042_2551 and EC042_2548 and EC042_2547 and EC042_2549) or (EC042_0954 and EC042_0951 and EC042_0952 and EC042_0955 and EC042_0953).
- Ornithine [periplasm] + ATP [cytosol] + H2O [cytosol] → Ornithine [cytosol] + ADP [cytosol] + Phosphate [cytosol] + H+ [cytosol]. ornithine transport via ABC system (periplasm) (EC 3.6.3.21), encoded by EC042_2551 and EC042_2548 and EC042_2547 and EC042_2549.
- H+ [periplasm] + 1,5-Diaminopentane [cytosol] + L-Lysine [periplasm] → L-Lysine [cytosol] + 1,5-Diaminopentane [periplasm] + H+ [cytosol]. Lysine/Cadaverine antiporter (periplasm), encoded by EC042_4498.
- L-Lysine [cytosol] + H+ [periplasm] → L-Lysine [periplasm] + H+ [cytosol]. L-lysine transport out via proton antiport (cytoplasm to periplasm), encoded by EC042_3132.
- L-Lysine [periplasm] + ATP [cytosol] + H2O [cytosol] → H+ [cytosol] + L-Lysine [cytosol] + ADP [cytosol] + Phosphate [cytosol]. L-lysine transport via ABC system (periplasm) (EC 3.6.3.21), encoded by EC042_2551 and EC042_2548 and EC042_2547 and EC042_2549.
- H+ [periplasm] + L-Lysine [periplasm] → L-Lysine [cytosol] + H+ [cytosol]. L-lysine transport in via proton symport (periplasm), encoded by EC042_2389.
- ATP [cytosol] + H2O [cytosol] + D-Carnitine [periplasm] → D-Carnitine [cytosol] + ADP [cytosol] + Phosphate [cytosol] + H+ [cytosol]. D-carnitine transport via ABC system (periplasm), encoded by EC042_2875 and EC042_2876 and EC042_2877.
- H+ [periplasm] + D-Carnitine [periplasm] ⇌ D-Carnitine [cytosol] + H+ [cytosol]. D-carnitine outward transport (H+ antiport), encoded by EC042_4477.
- L-Carnitine [periplasm] + D-Carnitine [cytosol] → L-Carnitine [cytosol] + D-Carnitine [periplasm]. L-carnitine/D-carnitine antiporter (periplasm), encoded by EC042_0042.
- L-Cysteine [cytosol] + ATP [cytosol] + H2O [cytosol] → ADP [cytosol] + Phosphate [cytosol] + L-Cysteine [periplasm] + H+ [cytosol]. L-cysteine export via ABC system (cytoplasm to periplasm) (EC 3.6.3.21), encoded by EC042_0978 and EC042_0979.
- H2O [cytosol] + ATP [cytosol] + L-Cysteine [periplasm] → H+ [cytosol] + ADP [cytosol] + Phosphate [cytosol] + L-Cysteine [cytosol]. L-cysteine uptake via ABC system (periplasm) (EC 3.6.3.21), no gene assigned.
- L-Cysteine [cytosol] → L-Cysteine [periplasm]. L-cysteine export via facilitated transport, encoded by EC042_2784 or EC042_1666.
- H+ [periplasm] + Formate [periplasm] → Formate [cytosol] + H+ [cytosol]. formate transport via proton symport (uptake only, periplasm), encoded by EC042_0994 or EC042_2693.
- Formate [cytosol] → Formate [periplasm]. formate transport via diffusion (cytoplasm to periplasm), encoded by EC042_0994 or EC042_2693.
- H2O [cytosol] + Reduced glutathione [cytosol] + ATP [cytosol] → Reduced glutathione [periplasm] + ADP [cytosol] + Phosphate [cytosol] + H+ [cytosol]. glutathione export via ABC system (cytoplasm to periplasm), encoded by EC042_0978 and EC042_0979.
- Reduced glutathione [periplasm] + ATP [cytosol] + H2O [cytosol] → Reduced glutathione [cytosol] + ADP [cytosol] + Phosphate [cytosol] + H+ [cytosol]. Reduced glutathione via ABC system (periplasm), encoded by EC042_0918 and EC042_0919 and EC042_0920 and EC042_0921.
- H+ [periplasm] + Lactose [cytosol] → Lactose [periplasm] + H+ [cytosol]. Lactose transport via proton aniport (periplasm), encoded by EC042_2403 or EC042_1661.
- Lactose [periplasm] + H+ [periplasm] ⇌ Lactose [cytosol] + H+ [cytosol]. Lactose transport via proton symport (periplasm), encoded by EC042_0380.
- Spermidine [periplasm] + ATP [cytosol] + H2O [cytosol] → ADP [cytosol] + Spermidine [cytosol] + Phosphate [cytosol] + H+ [cytosol]. spermidine transport via ABC system (periplasm) (EC 3.6.3.31), encoded by (EC042_1196 and EC042_1195 and EC042_1194 and EC042_1193) or (EC042_1568 and EC042_1569 and EC042_1570 and EC042_1571).
- H+ [periplasm] + Spermidine [cytosol] → Spermidine [periplasm] + H+ [cytosol]. spermidine transport out via proton antiport (periplasm), encoded by EC042_1747 and EC042_1748.
- ATP [cytosol] + L-Threonine [periplasm] + H2O [cytosol] → H+ [cytosol] + ADP [cytosol] + Phosphate [cytosol] + L-Threonine [cytosol]. L-threonine transport via ABC system (periplasm), encoded by EC042_3715 and EC042_3716 and EC042_3718 and EC042_3721 and EC042_3717.
- H+ [periplasm] + L-Threonine [cytosol] → L-Threonine [periplasm] + H+ [cytosol]. L-threonine efflux transport via proton antiport (periplasm), encoded by EC042_0903 or EC042_4203.
- L-Threonine [periplasm] + H+ [periplasm] ⇌ H+ [cytosol] + L-Threonine [cytosol]. L-threonine reversible transport via proton symport (periplasm), encoded by EC042_3408.
- L-Threonine [periplasm] + Sodium [periplasm] → Sodium [cytosol] + L-Threonine [cytosol]. L-threonine  via sodium symport (periplasm), encoded by EC042_3383.
- H+ [periplasm] + D-Arabinose [cytosol] → H+ [cytosol] + D-Arabinose [periplasm]. D-arabinose transport via proton antiport (periplasm), encoded by EC042_1661.
- H+ [periplasm] + D-Arabinose [periplasm] ⇌ D-Arabinose [cytosol] + H+ [cytosol]. D-arabinose transport via proton symport (periplasm), encoded by EC042_3039.
- ATP [cytosol] + H2O [cytosol] + D-Arabinose [periplasm] → ADP [cytosol] + D-Arabinose [cytosol] + Phosphate [cytosol] + H+ [cytosol]. D-arabinose transport via ABC system (periplasm), encoded by EC042_2064 and EC042_2063 and EC042_2062.